Ubiquinone and other terpenoid-quinone biosynthesis in Mycobacterium abscessus 5S 1212
Subsystem of AGORA2 Mycobacterium abscessus 5S 1212, a genome-scale metabolic model of Mycobacterium abscessus 5S 1212, version 2.01. It holds 19 reactions and 11 genes.
Reactions are grouped by the subsystem they have in other AGORA2 strains.

- 2-Demethylmenaquinol 8 + S-Adenosyl-L-methionine -> S-Adenosyl-L-homocysteine + proton + Menaquinol 8 in the cytoplasm. S-adenosylmethione:2-demthylmenaquinole methyltransferase (menaquinone 8) (EC 2.1.1.163), no gene assigned.
- 2-Demethylmenaquinone 8 + S-Adenosyl-L-methionine <-> S-Adenosyl-L-homocysteine + proton + Menaquinone 8 in the cytoplasm. S-adenosylmethione:2-demthylmenaquinone methyltransferase (menaquinone 8), encoded by 1001733.3.2924.peg.
- chorismate -> 4-hydroxybenzoate + Pyruvate in the cytoplasm. Chorismate pyruvate lyase (EC 4.1.3.40), no gene assigned.
- 4-hydroxybenzoate + all-trans-Octaprenyl diphosphate -> 3-Octaprenyl-4-hydroxybenzoate + Diphosphate in the cytoplasm. Hydroxybenzoate octaprenyltransferase (EC 2.5.1.39), no gene assigned.
- 3-Octaprenyl-4-hydroxybenzoate + proton -> 2-Octaprenylphenol + Carbon dioxide in the cytoplasm. Octaprenyl-hydroxybenzoate decarboxylase (EC 4.1.1.-), no gene assigned.
- 2-Octaprenylphenol + 2 ATP + 3 Water + Nicotinamide adenine dinucleotide -> 2-Octaprenyl-6-hydroxyphenol + 2 ADP + 3 proton + Nicotinamide adenine dinucleotide - reduced + 2 hydrogenphosphate in the cytoplasm. 2-Octaprenylphenol hydroxylase (anaerobic), no gene assigned.
- 2-Octaprenyl-6-hydroxyphenol + S-Adenosyl-L-methionine -> 2-Octaprenyl-6-methoxyphenol + S-Adenosyl-L-homocysteine + proton in the cytoplasm. 2-octaprenyl-6-hydroxyphenol methylase (EC 2.1.1.222, 2.1.1.64), no gene assigned.
- 2-Octaprenyl-6-methoxyphenol + 2 ATP + 3 Water + Nicotinamide adenine dinucleotide -> 2-Octaprenyl-6-methoxy-1,4-benzoquinol + 2 ADP + 3 proton + Nicotinamide adenine dinucleotide - reduced + 2 hydrogenphosphate in the cytoplasm. 2-octaprenyl-6-methoxyphenol hydroxylase (anaerobic) (EC 1.14.13.-), no gene assigned.
- 2-Octaprenyl-6-methoxy-1,4-benzoquinol + S-Adenosyl-L-methionine -> 2-Octaprenyl-3-methyl-6-methoxy- 1,4-benzoquinol + S-Adenosyl-L-homocysteine + proton in the cytoplasm. 2-Octaprenyl-6-methoxy-benzoquinol methylase (EC 2.1.1.201), no gene assigned.
- 2-Octaprenyl-3-methyl-6-methoxy- 1,4-benzoquinol + 2 ATP + 3 Water + Nicotinamide adenine dinucleotide -> 2-Octaprenyl-3-methyl-5-hydroxy-6-methoxy-1,4-benzoquinol + 2 ADP + 3 proton + Nicotinamide adenine dinucleotide - reduced + 2 hydrogenphosphate in the cytoplasm. 2-Octaprenyl-3-methyl-6-methoxy-1,4-benzoquinol hydroxylase (anaerobic) (EC 1.14.13.-), no gene assigned.
- 2-Octaprenyl-3-methyl-5-hydroxy-6-methoxy-1,4-benzoquinol + S-Adenosyl-L-methionine -> S-Adenosyl-L-homocysteine + proton + Ubiquinol-8 in the cytoplasm. 3-Dimethylubiquinonol 3-methyltransferase (EC 2.1.1.64), no gene assigned.
- chorismate <-> Isochorismate in the cytoplasm. isochorismate synthase (EC 5.4.99.6), encoded by 1001733.3.2541.peg.
- 2-Oxoglutarate + proton + Isochorismate -> 2-Succinyl-5-enolpyruvyl-6-hydroxy-3-cyclohexene-1-carboxylate + Carbon dioxide in the cytoplasm. 2-succinyl-5-enolpyruvyl-6-hydroxy-3-cyclohexene-1-carboxylic-acid synthase (EC 2.2.1.9), encoded by 1001733.3.2927.peg.
- 2-Succinyl-5-enolpyruvyl-6-hydroxy-3-cyclohexene-1-carboxylate -> 2-Succinyl-6-hydroxy-2,4-cyclohexadiene-1-carboxylate + Pyruvate in the cytoplasm. 2-succinyl-6-hydroxy-2,4-cyclohexadiene-1-carboxylate synthase (EC 4.2.99.20), encoded by 1001733.3.2928.peg or 1001733.3.4117.peg.
- 2-Succinyl-6-hydroxy-2,4-cyclohexadiene-1-carboxylate -> Water + o-Succinylbenzoate in the cytoplasm. O-succinylbenzoate-CoA synthase (EC 4.2.1.-), encoded by 1001733.3.2929.peg.
- ATP + Coenzyme A + o-Succinylbenzoate -> AMP + Diphosphate + O-Succinylbenzoyl-CoA in the cytoplasm. o-succinylbenzoate-CoA ligase (EC 6.2.1.26), encoded by 1001733.3.3022.peg or 1001733.3.3667.peg.
- proton + O-Succinylbenzoyl-CoA -> 1,4-Dihydroxy-2-naphthoyl-CoA + Water in the cytoplasm. 1,4-dihydroxy-2-naphthoyl-CoA synthase, encoded by HJ86_RS11045.
- O-Succinylbenzoyl-CoA -> Coenzyme A + 1,4-Dihydroxy-2-naphthoate in the cytoplasm. naphthoate synthase (EC 4.1.3.36), encoded by 1001733.3.2938.peg.
- 1,4-Dihydroxy-2-naphthoate + all-trans-Octaprenyl diphosphate -> 2-Demethylmenaquinone 8 + Carbon dioxide + proton + Diphosphate in the cytoplasm. 1,4-dihydroxy-2-naphthoate octaprenyltransferase, encoded by 1001733.3.3028.peg.